AGORA2 Streptococcus mutans N3209: NAD metabolism
Organism: Streptococcus mutans N3209
14 reactions and 16 genes.

- ATP + NAD+ => ADP + H+ + NADP+ in the cytosol. NAD Kinase (EC 2.7.1.23), encoded by SMU75_RS03930. Rhea 18632; KEGG R00104; MetaNetX MNXR101882.
- dTTP + NAD+ => dTDP + H+ + NADP+ in the cytosol. NAD kinase (dTTP) (EC 2.7.1.23), encoded by SMU75_RS03930. MetaNetX MNXR94325.
- ATP + H+ + NMN => NAD+ + Diphosphate in the cytosol. nicotinamide-nucleotide adenylyltransferase (EC 2.7.7.1, 2.7.7.18), encoded by SMU75_RS01505. Rhea 21363; KEGG R00137; MetaNetX MNXR95841.
- ADP + H+ + NMN => ATP + N-Ribosylnicotinamide in the cytosol. NMN phosphatase (EC 3.1.3.2), encoded by SMU75_RS09110. MetaNetX MNXR4644.
- phosphate + N-Ribosylnicotinamide <=> H+ + Nicotinamide + alpha-D-Ribose 1-phosphate in the cytosol. Purine-Nucleoside Phosphorylase (EC 2.4.2.-, 2.4.2.1), encoded by (SMU75_RS01725 or SMU75_RS01715) or SMU75_RS01725 or (WP_002263785.1 or WP_002264102.1 or WP_002289755.1). KEGG R02294; MetaNetX MNXR103048.
- H2O + Nicotinamide => Nicotinate + Ammonium in the cytosol. nicotinamidase (EC 3.5.1.19), encoded by SMU75_RS01440. MetaNetX MNXR83458.
- H+ + Nicotinate + 5-Phospho-alpha-D-ribose 1-diphosphate => Nicotinate D-ribonucleotide + Diphosphate in the cytosol. NAPRTase (EC 2.4.2.11), encoded by SMU75_RS02005 or I6L88_RS06755 [WP_002267026.1]. MetaNetX MNXR101910.
- ATP + H+ + Nicotinate D-ribonucleotide => Deamino-NAD+ + Diphosphate in the cytosol. Nicotinate-Nucleotide Adenylyltransferase (EC 2.7.7.1, 2.7.7.18), encoded by 857125.3.1595_4.peg. Rhea 22863; KEGG R03005; MetaNetX MNXR101978.
- ATP + Deamino-NAD+ + Ammonium => AMP + H+ + NAD+ + Diphosphate in the cytosol. NAD synthase (nh3) (EC 6.3.1.5, 6.3.5.1), encoded by 857125.3.1493.peg. Rhea 21191; KEGG R00189; MetaNetX MNXR101897.
- ATP + Deamino-NAD+ + L-glutamine + H2O => AMP + L-glutamate + H+ + NAD+ + Diphosphate in the cytosol. NAD Synthase (Glutamine-Hydrolysing) (EC 6.3.5.1), encoded by WP_002267555.1. Rhea 24387; KEGG R00257; MetaNetX MNXR97678.
- 5,6-Dimethylbenzimidazole + Nicotinate D-ribonucleotide => N1-(5-Phospho-alpha-D-ribosyl)-5,6-dimethylbenzimidazole + H+ + Nicotinate in the cytosol. Nicotinate-nucleotide dimethylbenzimidazole phosphoribosyltransferase (EC 2.4.2.21), no gene assigned. MetaNetX MNXR3837.
- H+ + Nicotinate + alpha-D-Ribose 1-phosphate <=> Nicotinate D-ribonucleoside + phosphate in the cytosol. nucleotide phosphatase (EC 2.4.2.1), encoded by (SMU75_RS01715 or SMU75_RS01725) or (WP_002263785.1 or WP_002264102.1 or WP_002289755.1). MetaNetX MNXR3856.
- H2O + Nicotinate D-ribonucleotide => Nicotinate D-ribonucleoside + phosphate in the cytosol. Nicotinate D-Ribonucleotide Phosphohydrolase (EC 3.1.3.-, 3.1.3.5), encoded by SMU75_RS03400. Rhea 30938; KEGG R03346; MetaNetX MNXR102027.
- Hydrogen peroxide + H+ + NADH => 2 H2O + NAD+ in the cytosol. NADH peroxidase, encoded by SMU75_RS08985 or SMU75_RS08985.

Genes: SMU75_RS03930, 857125.3.1493.peg, WP_002267555.1, SMU75_RS02005, I6L88_RS06755, SMU75_RS01505, SMU75_RS09110, SMU75_RS01440, 857125.3.1595_4.peg, SMU75_RS01715, SMU75_RS01725, WP_002263785.1, WP_002264102.1, WP_002289755.1, SMU75_RS08985, SMU75_RS03400